De Novo Triacylglycerol Biosynthesis TG(i-22:0/a-15:0/a-21:0) (SMP0042001, PW042905)

Organism: Homo sapiens
Category: Metabolic

Summary:
A triglyceride (TG, triacylglycerol, TAG, or triacylglyceride) is an ester derived from glycerol and three fatty acids. Triglycerides are the main constituents of body fat in humans and other animals, as well as vegetable fat. They are also present in the blood to enable the bidirectional transference of adipose fat and blood glucose from the liver, and are a major component of human skin oils. (Wikipedia) De novo biosynthesis of triglycerides is also known as the phosphatidic acid pathway, and it is mainly associated with the liver and adipose tissue. All membrane-localized enzymes are coloured dark green in the image. First, dihydroxyacetone phosphate (or glycerone phosphate) from glycolysis is used by the cytosolic enzyme glycerol-3-phosphate dehydrogenase [NAD(+)] to synthesize sn-glycerol 3-phosphate. Second, the mitochondrial outer membrane enzyme glycerol-3-phosphate acyltransferase esterifies an acyl-group to the sn-1 position of sn-glycerol 3-phosphate to form 1-acyl-sn-glycerol 3-phosphate (lysophosphatidic acid or LPA). The next three steps are localized to the endoplasmic reticulum membrane. The enzyme 1-acyl-sn-glycerol-3-phosphate acyltransferase converts LPA into phosphatidic acid (1,2-diacyl-sn-glycerol 3-phosphate) by esterifying an acyl-group to the sn-2 position of the glycerol backbone. Next, magnesium-dependent phosphatidate phosphatase catalyzes the conversion of phosphatidic acid into diacylglycerol. Last, the enzyme diacylglycerol O-acyltransferase synthesizes triacylglycerol from diacylglycerol and a fatty acyl-CoA.

Reactions:
1. NADH + Dihydroxyacetone phosphate + Hydrogen Ion => NAD + Glycerol 3-phosphate; catalysed by Glycerol-3-phosphate dehydrogenase [NAD(+)], cytoplasmic (GPD1)
2. Isodocosanoyl-CoA + Glycerol 3-phosphate => Coenzyme A + LPA(i-22:0/0:0); catalysed by Glycerol-3-phosphate acyltransferase 1, mitochondrial (GPAM)
3. Anteisopentadecanoyl-CoA + LPA(i-22:0/0:0) => Coenzyme A + PA(i-22:0/a-15:0); catalysed by 1-acyl-sn-glycerol-3-phosphate acyltransferase alpha (AGPAT1)
4. Water + PA(i-22:0/a-15:0) => DG(i-22:0/a-15:0/0:0) + Phosphate; catalysed by Phosphatidate phosphatase LPIN1 (LPIN1)
5. DG(i-22:0/a-15:0/0:0) + Anteisoheneicosanoyl-CoA => Coenzyme A + TG(i-22:0/a-15:0/a-21:0); catalysed by Diacylglycerol O-acyltransferase 1 (DGAT1)

Linked pathways:
Glycolysis via Dihydroxyacetone phosphate

Proteins:
Glycerol-3-phosphate acyltransferase 1, mitochondrial (GPAM, Q9HCL2); Glycerol-3-phosphate dehydrogenase [NAD(+)], cytoplasmic (GPD1, P21695); 1-acyl-sn-glycerol-3-phosphate acyltransferase alpha (AGPAT1, Q99943); Diacylglycerol O-acyltransferase 1 (DGAT1, O75907); Phosphatidate phosphatase LPIN1 (LPIN1, Q14693)

Metabolites:
Anteisoheneicosanoyl-CoA; Anteisopentadecanoyl-CoA; Coenzyme A; DG(i-22:0/a-15:0/0:0); Dihydroxyacetone phosphate; Glycerol 3-phosphate; Hydrogen Ion; Isodocosanoyl-CoA; LPA(i-22:0/0:0); NAD; NADH; PA(i-22:0/a-15:0); Phosphate; TG(i-22:0/a-15:0/a-21:0); Water

References:
PMID 18238778, PMID 21873652, PMID 16214399, PMID 8944226, PMID 24549054, PMID 7772607, PMID 14702039, PMID 17974005